A KEGG organism pathway
Organism: Myotis davidii (David's myotis) (Eukaryotes > Animals > Mammals > Chiroptera)
Projected from a reference pathway through KEGG orthologs, so not all of it need apply to this organism.

[Reaction sequence 1]
Step 1: Glycerone phosphate <=> D-Glyceraldehyde 3-phosphate. D-Glyceraldehyde 3-phosphate <=> Glycerone phosphate (R01015, EC 5.3.1.1). Catalysed by triosephosphate isomerase (TIM): 102753560, TPI1 (102754969).
Step 2: D-Glyceraldehyde 3-phosphate <=> 3-Phospho-D-glyceroyl phosphate. D-Glyceraldehyde 3-phosphate + Orthophosphate + NAD+ <=> 3-Phospho-D-glyceroyl phosphate + NADH + H+ (R01061, EC 1.2.1.12). Catalysed by glyceraldehyde 3-phosphate dehydrogenase (phosphorylating): 102756627, 102759131, GAPDH (102766226), 102773913, 102774952.
Step 3: 3-Phospho-D-glyceroyl phosphate <=> 3-Phospho-D-glycerate. ATP + 3-Phospho-D-glycerate <=> ADP + 3-Phospho-D-glyceroyl phosphate (R01512, EC 2.7.2.3). Catalysed by phosphoglycerate kinase: PGK1 (102752705), PGK2 (102760745).
Step 4: 3-Phospho-D-glycerate <=> 2-Phospho-D-glycerate. 2-Phospho-D-glycerate <=> 3-Phospho-D-glycerate (R01518, EC 5.4.2.11). Catalysed by 2,3-bisphosphoglycerate-dependent phosphoglycerate mutase: PGAM2 (102751910), 102765769, PGAM1 (102767554), 102768445.
Step 5: 2-Phospho-D-glycerate <=> Phosphoenolpyruvate. 2-Phospho-D-glycerate <=> Phosphoenolpyruvate + H2O (R00658, EC 4.2.1.11). Catalysed by enolase 1/2/3: ENO2 (102756541), ENO3 (102758019), ENO1 (102774407); enolase 4: ENO4 (102764304).
Step 6: Phosphoenolpyruvate => Pyruvate. ATP + Pyruvate <=> ADP + Phosphoenolpyruvate (R00200, EC 2.7.1.40). Catalysed by pyruvate kinase: PKM (102757844); pyruvate kinase isozymes R/L: PKLR (102762600).

[Reaction sequence 2]
Step 1: Ammonia => Carbamoyl phosphate. 2 ATP + Ammonia + CO2 + H2O <=> 2 ADP + Orthophosphate + Carbamoyl phosphate (R00149, EC 6.3.4.16). Catalysed by carbamoyl-phosphate synthase (ammonia): CPS1 (102756563).
Step 2: Carbamoyl phosphate + L-Ornithine => L-Citrulline. Carbamoyl phosphate + L-Ornithine <=> Orthophosphate + L-Citrulline (R01398, EC 2.1.3.3). Catalysed by ornithine carbamoyltransferase: OTC (102765515).
Step 3: L-Citrulline + L-Aspartate => N-(L-Arginino)succinate. ATP + L-Citrulline + L-Aspartate <=> AMP + Diphosphate + N-(L-Arginino)succinate (R01954, EC 6.3.4.5). Catalysed by argininosuccinate synthase: ASS1 (102764403).
Step 4: N-(L-Arginino)succinate => L-Arginine + Fumarate. N-(L-Arginino)succinate <=> Fumarate + L-Arginine (R01086, EC 4.3.2.1). Catalysed by argininosuccinate lyase: ASL (102754277).
Step 5: L-Arginine => L-Ornithine + Urea. L-Arginine + H2O <=> L-Ornithine + Urea (R00551, EC 3.5.3.1). Catalysed by arginase: ARG1 (102757784), ARG2 (102765592).

[Reaction sequence 3]
Step 1: D-Fructose 6-phosphate + D-Glyceraldehyde 3-phosphate <=> D-Erythrose 4-phosphate + D-Xylulose 5-phosphate (R01067, EC 2.2.1.1). Catalysed by transketolase: TKTL2 (102752779), TKT (102760871), TKTL1 (102764842).
Step 2: D-Erythrose 4-phosphate + D-Fructose 6-phosphate <=> Sedoheptulose 7-phosphate + D-Glyceraldehyde 3-phosphate. Sedoheptulose 7-phosphate + D-Glyceraldehyde 3-phosphate <=> D-Erythrose 4-phosphate + D-Fructose 6-phosphate (R08575, EC 2.2.1.2). Catalysed by transaldolase: TALDO1 (102763683).
Step 3: Sedoheptulose 7-phosphate + D-Glyceraldehyde 3-phosphate <=> D-Ribose 5-phosphate + D-Xylulose 5-phosphate (R01641, EC 2.2.1.1). Catalysed by transketolase: TKTL2, TKT, TKTL1.
Step 4: D-Xylulose 5-phosphate <=> D-Ribulose 5-phosphate. D-Ribulose 5-phosphate <=> D-Xylulose 5-phosphate (R01529, EC 5.1.3.1). Catalysed by ribulose-phosphate 3-epimerase: RPE (102758452).
Step 5: D-Ribulose 5-phosphate <=> D-Ribose 5-phosphate. D-Ribose 5-phosphate <=> D-Ribulose 5-phosphate (R01056, EC 5.3.1.6). Catalysed by ribose 5-phosphate isomerase A: 102761721.

[Reaction sequence 4]
Step 1: Oxaloacetate + Acetyl-CoA => Citrate. Citrate + CoA <=> Acetyl-CoA + H2O + Oxaloacetate (R00351, EC 2.3.3.1). Catalysed by citrate synthase: CS (102764521).
Step 2: Citrate => Isocitrate. Citrate <=> cis-Aconitate + H2O (R01325, EC 4.2.1.3). Catalysed by aconitate hydratase: ACO1 (102757696), ACO2 (102758056). Then: Isocitrate <=> cis-Aconitate + H2O (R01900, EC 4.2.1.3). Catalysed by aconitate hydratase: ACO1, ACO2. Alternatively: Citrate <=> Isocitrate (R01324, EC 4.2.1.3). Catalysed by aconitate hydratase: ACO1, ACO2.
Step 3: Isocitrate => 2-Oxoglutarate. Isocitrate + NADP+ <=> Oxalosuccinate + NADPH + H+ (R01899, EC 1.1.1.42). Catalysed by isocitrate dehydrogenase: IDH1 (102757893), IDH2 (102759038). Then: Oxalosuccinate <=> 2-Oxoglutarate + CO2 (R00268, EC 1.1.1.42). Catalysed by isocitrate dehydrogenase: IDH1, IDH2. Alternatively: Isocitrate + NADP+ <=> 2-Oxoglutarate + CO2 + NADPH + H+ (R00267, EC 1.1.1.42). Catalysed by isocitrate dehydrogenase: IDH1, IDH2. Alternatively: Isocitrate + NAD+ <=> 2-Oxoglutarate + CO2 + NADH + H+ (R00709, EC 1.1.1.41). Catalysed by isocitrate dehydrogenase (NAD+): IDH3A (102759311), IDH3G (102760750), IDH3B (102762142), 102771723.

[Reaction sequence 5]
Step 1: 3-Phospho-D-glycerate <=> 3-Phosphonooxypyruvate. 3-Phospho-D-glycerate + NAD+ <=> 3-Phosphonooxypyruvate + NADH + H+ (R01513, EC 1.1.1.95). Catalysed by D-3-phosphoglycerate dehydrogenase / 2-oxoglutarate reductase: PHGDH (102772096).
Step 2: 3-Phosphonooxypyruvate <=> O-Phospho-L-serine. O-Phospho-L-serine + 2-Oxoglutarate <=> 3-Phosphonooxypyruvate + L-Glutamate (R04173, EC 2.6.1.52). Catalysed by phosphoserine aminotransferase: PSAT1 (102761130).
Step 3: O-Phospho-L-serine => L-Serine. O-Phospho-L-serine + H2O <=> L-Serine + Orthophosphate (R00582, EC 3.1.3.3). Catalysed by phosphoserine phosphatase: PSPH (102760010).

[Reaction sequence 6]
Step 1: L-Glutamate => L-Glutamyl 5-phosphate. ATP + L-Glutamate <=> ADP + L-Glutamyl 5-phosphate (R00239, EC 2.7.2.11). Catalysed by delta-1-pyrroline-5-carboxylate synthetase: ALDH18A1 (102753368).
Step 2: L-Glutamyl 5-phosphate => L-Glutamate 5-semialdehyde. L-Glutamate 5-semialdehyde + Orthophosphate + NADP+ <=> L-Glutamyl 5-phosphate + NADPH + H+ (R03313, EC 1.2.1.41). Catalysed by delta-1-pyrroline-5-carboxylate synthetase: ALDH18A1.
Step 3: L-Glutamate 5-semialdehyde => (S)-1-Pyrroline-5-carboxylate. L-Glutamate 5-semialdehyde <=> (S)-1-Pyrroline-5-carboxylate + H2O (R03314). Non-enzymatic.
Step 4: (S)-1-Pyrroline-5-carboxylate => L-Proline. L-Proline + NADP+ <=> (S)-1-Pyrroline-5-carboxylate + NADPH + H+ (R01251, EC 1.5.1.2). Catalysed by pyrroline-5-carboxylate reductase: PYCR1 (102759407), PYCR2 (102766623).

[Reaction sequence 7]
Step 1: L-Serine + L-Homocysteine => L-Cystathionine. L-Serine + L-Homocysteine <=> L-Cystathionine + H2O (R01290, EC 4.2.1.22). Catalysed by cystathionine beta-synthase: CBS (102771679).
Step 2: L-Cystathionine => L-Cysteine. L-Cystathionine + H2O <=> L-Cysteine + Ammonia + 2-Oxobutanoate (R01001, EC 4.4.1.1). Catalysed by cystathionine gamma-lyase: CTH (102766306).

[Further reactions]
- 3-Methyl-2-oxobutanoic acid <=> L-Valine. L-Valine + 2-Oxoglutarate <=> 3-Methyl-2-oxobutanoic acid + L-Glutamate (R01214, EC 2.6.1.42). Catalysed by branched-chain amino acid aminotransferase: BCAT1 (102762842), BCAT2 (102769236).
- (S)-3-Methyl-2-oxopentanoic acid <=> L-Isoleucine. L-Isoleucine + 2-Oxoglutarate <=> (S)-3-Methyl-2-oxopentanoic acid + L-Glutamate (R02199, EC 2.6.1.42). Catalysed by branched-chain amino acid aminotransferase: BCAT1, BCAT2.
- L-Homocysteine => L-Methionine. 5-Methyltetrahydrofolate + L-Homocysteine <=> Tetrahydrofolate + L-Methionine (R00946, EC 2.1.1.13). Catalysed by 5-methyltetrahydrofolate--homocysteine methyltransferase: MTR (102765199).
- L-Glutamate => N-Acetyl-L-glutamate. Acetyl-CoA + L-Glutamate <=> CoA + N-Acetyl-L-glutamate (R00259, EC 2.3.1.1). Catalysed by N-acetylglutamate synthase: NAGS (102751953).
- L-Threonine => 2-Oxobutanoate. L-Threonine <=> 2-Oxobutanoate + Ammonia (R00996, EC 4.3.1.19). Catalysed by L-serine/L-threonine ammonia-lyase: SDS (102761989), SDSL (102762276).
- L-Methionine => S-Adenosyl-L-methionine. Orthophosphate + Diphosphate + S-Adenosyl-L-methionine <=> ATP + L-Methionine + H2O (R00177, EC 2.5.1.6). Catalysed by S-adenosylmethionine synthetase: MAT2A (102761684), MAT2B (102763803), MAT1A (102774047).
- N-Acetylornithine => L-Ornithine. N-Acetylornithine + H2O <=> Acetate + L-Ornithine (R00669, EC 3.5.1.14). Catalysed by aminoacylase: ACY1 (102753333).
- D-Fructose 6-phosphate <=> D-Fructose 1,6-bisphosphate. ATP + D-Fructose 6-phosphate <=> ADP + D-Fructose 1,6-bisphosphate (R00756, EC 2.7.1.11). Catalysed by 6-phosphofructokinase 1: PFKP (102753287), PFKL (102757968), PFKM (102768013).
- D-Fructose 1,6-bisphosphate <=> D-Glyceraldehyde 3-phosphate. D-Fructose 1,6-bisphosphate <=> Glycerone phosphate + D-Glyceraldehyde 3-phosphate (R01068, EC 4.1.2.13). Catalysed by fructose-bisphosphate aldolase, class I: ALDOB (102762993), ALDOC (102764747), ALDOA (102773319).
- Phenylpyruvate => L-Phenylalanine. L-Phenylalanine + 2-Oxoglutarate <=> Phenylpyruvate + L-Glutamate (R00694, EC 2.6.1.1). Catalysed by aspartate aminotransferase, cytoplasmic: GOT1L1 (102758930), GOT1 (102763852); aspartate aminotransferase, mitochondrial: GOT2 (102771748).
- 3-(4-Hydroxyphenyl)pyruvate => L-Tyrosine. L-Tyrosine + 2-Oxoglutarate <=> 3-(4-Hydroxyphenyl)pyruvate + L-Glutamate (R00734, EC 2.6.1.1). Catalysed by aspartate aminotransferase, cytoplasmic: GOT1L1, GOT1; aspartate aminotransferase, mitochondrial: GOT2.
- D-Ribose 5-phosphate => 5-Phospho-alpha-D-ribose 1-diphosphate. ATP + D-Ribose 5-phosphate <=> AMP + 5-Phospho-alpha-D-ribose 1-diphosphate (R01049, EC 2.7.6.1). Catalysed by ribose-phosphate pyrophosphokinase: 102755033, 102769495, PRPS1 (102774707).
- Pyruvate => Oxaloacetate. ATP + Pyruvate + HCO3- <=> ADP + Orthophosphate + Oxaloacetate (R00344, EC 6.4.1.1). Catalysed by pyruvate carboxylase: PC (102771743).
- L-Aspartate <=> Oxaloacetate. L-Aspartate + 2-Oxoglutarate <=> Oxaloacetate + L-Glutamate (R00355, EC 2.6.1.1). Catalysed by aspartate aminotransferase, cytoplasmic: GOT1L1, GOT1; aspartate aminotransferase, mitochondrial: GOT2.
- L-Aspartate => L-Asparagine. ATP + L-Aspartate + L-Glutamine + H2O <=> AMP + Diphosphate + L-Asparagine + L-Glutamate (R00578, EC 6.3.5.4). Catalysed by asparagine synthase (glutamine-hydrolysing): ASNS (102753954).
- L-Glutamate => L-Glutamine. ATP + L-Glutamate + Ammonia <=> ADP + Orthophosphate + L-Glutamine (R00253, EC 6.3.1.2). Catalysed by glutamine synthetase: GLUL (102754853).
- Glycine <=> L-Serine. 5,10-Methylenetetrahydrofolate + Glycine + H2O <=> Tetrahydrofolate + L-Serine (R00945, EC 2.1.2.1). Catalysed by glycine hydroxymethyltransferase: SHMT1 (102763738), SHMT2 (102768703).
- L-Serine => Pyruvate. L-Serine <=> Pyruvate + Ammonia (R00220, EC 4.3.1.17, 4.3.1.19). Catalysed by L-serine/L-threonine ammonia-lyase: SDS, SDSL.
- 2-Oxoglutarate <=> L-Glutamate. L-Alanine + 2-Oxoglutarate <=> Pyruvate + L-Glutamate (R00258, EC 2.6.1.2). Catalysed by alanine transaminase: GPT (102766483), GPT2 (102774968).
- (S)-1-Pyrroline-5-carboxylate => L-Proline. L-Proline + NAD+ <=> (S)-1-Pyrroline-5-carboxylate + NADH + H+ (R01248, EC 1.5.1.2). Catalysed by pyrroline-5-carboxylate reductase: PYCR1, PYCR2.
- L-Phenylalanine => L-Tyrosine. Tetrahydrobiopterin + L-Phenylalanine + Oxygen <=> Dihydrobiopterin + L-Tyrosine + H2O (R01795, EC 1.14.16.1). Catalysed by phenylalanine-4-hydroxylase: PAH (102752111).
- L-Leucine <=> 4-Methyl-2-oxopentanoate. L-Leucine + 2-Oxoglutarate <=> 4-Methyl-2-oxopentanoate + L-Glutamate (R01090, EC 2.6.1.42). Catalysed by branched-chain amino acid aminotransferase: BCAT1, BCAT2.

The pathway described above: Biosynthesis of amino acids - Myotis davidii (David's myotis)
KEGG pathway myd01230
Class: Pathway map

[Modules complete in this genome]
- Serine biosynthesis, glycerate-3P => serine (M00020)
- Urea cycle (M00029)
- Cysteine biosynthesis, homocysteine + serine => cysteine (M00338)
- Citrate cycle, first carbon oxidation, oxaloacetate => 2-oxoglutarate (M00010)
- Glycolysis, core module involving three-carbon compounds (M00002)
- PRPP biosynthesis, ribose-5P => PRPP (M00005)
- Pentose phosphate pathway, non-oxidative phase, fructose-6P => ribose-5P (M00007)
- Proline biosynthesis, glutamate => proline (M00015)
- Arginine biosynthesis, ornithine => arginine (M00844)
